mevalonate pathway III (archaea) in an organism or community that the file does not name
Subsystem of azospira_genomic (mishakula-group/community_sampling), a genome-scale metabolic model of an organism or community that the file does not name. It holds 21 reactions and 4 genes.
The model file names no subsystems; reactions are grouped by the subsystem or pathway that their identifiers have in BiGG, VMH, KEGG or MetaCyc, so a group may be only a fragment of its pathway.

- Isopentenyldiphosphate0 [oryzae_c] + 0.01 oryzae_IDIh_oryzae_c upper bound [fraction_reaction] ⇌ DMAPP0 [oryzae_c] + 0.01 oryzae_IDIh_oryzae_c lower bound [fraction_reaction]. Isopentenyl-diphosphate delta3-delta2-isomerase (EC 5.3.3.2), no gene assigned. KEGG R01123; MetaNetX MNXR100796.
- Isopentenyl phosphate0 [oryzae_c] + 0.01 oryzae_rxn13773_oryzae_c0_oryzae_c upper bound [fraction_reaction] ⇌ DMAP0 [oryzae_c] + 0.01 oryzae_rxn13773_oryzae_c0_oryzae_c lower bound [fraction_reaction]. Isopentenyl phosphate isomerase (EC 5.3.3.2), no gene assigned.
- 2 Acetyl-CoA0 [oryzae_c] + 0.01 oryzae_ACACT1_oryzae_c upper bound [fraction_reaction] ⇌ CoA0 [oryzae_c] + Acetoacetyl-CoA0 [oryzae_c] + 0.01 oryzae_ACACT1_oryzae_c lower bound [fraction_reaction]. Acetyl-CoA:acetyl-CoA C-acetyltransferase (EC 2.3.1.9, 2.3.1.16), encoded by oryzae_NC_016616_1_1002379_1003551 or oryzae_NC_016616_1_319623_318427 or oryzae_NC_016616_1_331042_329777 or oryzae_NC_016616_1_3484069_3482900. KEGG R00238; MetaNetX MNXR95194.
- CoA0 [oryzae_c] + 3-Oxoadipyl-CoA0 [oryzae_c] + 0.01 oryzae__3OXCOAT_oryzae_c lower bound [fraction_reaction] → Acetyl-CoA0 [oryzae_c] + Succinyl-CoA0 [oryzae_c]. Succinyl-CoA:acetyl-CoA C-acyltransferase (EC 2.3.1.16), encoded by oryzae_NC_016616_1_331042_329777. KEGG R00829; MetaNetX MNXR94967.
- Acetyl-CoA0 [oryzae_c] + Propionyl-CoA0 [oryzae_c] + 0.01 oryzae_ACACT10m_oryzae_c upper bound [fraction_reaction] ⇌ CoA0 [oryzae_c] + 2-Methylacetoacetyl-CoA0 [oryzae_c] + 0.01 oryzae_ACACT10m_oryzae_c lower bound [fraction_reaction]. acetyl-CoA:propanoyl-CoA 2-C-acetyltransferase (EC 2.3.1.16), encoded by oryzae_NC_016616_1_331042_329777. KEGG R00927; MetaNetX MNXR95195.
- Acetyl-CoA0 [oryzae_c] + Butyryl-CoA0 [oryzae_c] + 0.01 oryzae_ACACT2_oryzae_c upper bound [fraction_reaction] ⇌ CoA0 [oryzae_c] + 3-Oxohexanoyl-CoA0 [oryzae_c] + 0.01 oryzae_ACACT2_oryzae_c lower bound [fraction_reaction]. butanoyl-CoA:acetyl-CoA C-butanoyltransferase (EC 2.3.1.16), encoded by oryzae_NC_016616_1_331042_329777. KEGG R01177; MetaNetX MNXR95196.
- Acetyl-CoA0 [oryzae_c] + Octanoyl-CoA0 [oryzae_c] + 0.01 oryzae_ACACT4m_oryzae_c upper bound [fraction_reaction] ⇌ CoA0 [oryzae_c] + 3-Oxodecanoyl-CoA0 [oryzae_c] + 0.01 oryzae_ACACT4m_oryzae_c lower bound [fraction_reaction]. Octanoyl-CoA:acetyl-CoA C-acyltransferase (EC 2.3.1.16), encoded by oryzae_NC_016616_1_331042_329777. KEGG R03778; MetaNetX MNXR95198.
- Acetyl-CoA0 [oryzae_c] + Myristoyl-CoA0 [oryzae_c] + 0.01 oryzae_ACACT7m_oryzae_c upper bound [fraction_reaction] ⇌ CoA0 [oryzae_c] + 3-Oxopalmitoyl-CoA0 [oryzae_c] + 0.01 oryzae_ACACT7m_oryzae_c lower bound [fraction_reaction]. myristoyl-CoA:acetylCoA C-myristoyltransferase (EC 2.3.1.16), encoded by oryzae_NC_016616_1_331042_329777. KEGG R03991; MetaNetX MNXR95203.
- Acetyl-CoA0 [oryzae_c] + Decanoyl-CoA0 [oryzae_c] + 0.01 oryzae_ACACT5r_1_oryzae_c upper bound [fraction_reaction] ⇌ CoA0 [oryzae_c] + 3-Oxododecanoyl-CoA0 [oryzae_c] + 0.01 oryzae_ACACT5r_1_oryzae_c lower bound [fraction_reaction]. Decanoyl-CoA:acetyl-CoA C-acyltransferase (EC 2.3.1.16), encoded by oryzae_NC_016616_1_331042_329777. KEGG R04742; MetaNetX MNXR95200.
- Acetyl-CoA0 [oryzae_c] + Hexanoyl-CoA0 [oryzae_c] + 0.01 oryzae_rxn03248_oryzae_c0_oryzae_c upper bound [fraction_reaction] ⇌ CoA0 [oryzae_c] + 3-Oxooctanoyl-CoA0 [oryzae_c] + 0.01 oryzae_rxn03248_oryzae_c0_oryzae_c lower bound [fraction_reaction]. Hexanoyl-CoA:acetyl-CoA C-acyltransferase (EC 2.3.1.16), encoded by oryzae_NC_016616_1_331042_329777. KEGG R04747; MetaNetX MNXR109092.
- CoA0 [oryzae_c] + Benzoyl acetyl-CoA0 [oryzae_c] + 0.01 oryzae_rxn03796_oryzae_c0_oryzae_c upper bound [fraction_reaction] ⇌ H+0 [oryzae_c] + Acetyl-CoA0 [oryzae_c] + Benzoyl-CoA0 [oryzae_c] + 0.01 oryzae_rxn03796_oryzae_c0_oryzae_c lower bound [fraction_reaction]. R05506 (EC 2.3.1.16), encoded by oryzae_NC_016616_1_331042_329777. KEGG R05506; MetaNetX MNXR109642.
- Acetyl-CoA0 [oryzae_c] + Acyl-CoA0 [oryzae_c] + 0.01 oryzae_KATp_oryzae_c upper bound [fraction_reaction] ⇌ CoA0 [oryzae_c] + 3-Oxoacyl-CoA0 [oryzae_c] + 0.01 oryzae_KATp_oryzae_c lower bound [fraction_reaction]. Acyl-CoA:acetyl-CoA C-acyltransferase (EC 2.3.1.16), encoded by oryzae_NC_016616_1_331042_329777. KEGG R00391; MetaNetX MNXR100928.
- Acetyl-CoA0 [oryzae_c] + Lauroyl-CoA0 [oryzae_c] + 0.01 oryzae_ACACT6m_oryzae_c upper bound [fraction_reaction] ⇌ CoA0 [oryzae_c] + 3-Oxotetradecanoyl-CoA0 [oryzae_c] + 0.01 oryzae_ACACT6m_oryzae_c lower bound [fraction_reaction]. Lauroyl-CoA:acetyl-CoA C-acyltransferase (EC 2.3.1.16), encoded by oryzae_NC_016616_1_331042_329777. KEGG R03858; MetaNetX MNXR95201.
- Acetyl-CoA0 [oryzae_c] + OPC6-CoA0 [oryzae_c] + 0.01 oryzae_rxn07681_oryzae_c0_oryzae_c upper bound [fraction_reaction] ⇌ CoA0 [oryzae_c] + 3-Oxo-OPC8-CoA0 [oryzae_c] + 0.01 oryzae_rxn07681_oryzae_c0_oryzae_c lower bound [fraction_reaction]. R07891 (EC 2.3.1.16), encoded by oryzae_NC_016616_1_331042_329777. KEGG R07891; MetaNetX MNXR111474.
- Acetyl-CoA0 [oryzae_c] + OPC4-CoA0 [oryzae_c] + 0.01 oryzae_rxn07685_oryzae_c0_oryzae_c upper bound [fraction_reaction] ⇌ CoA0 [oryzae_c] + 3-Oxo-OPC6-CoA0 [oryzae_c] + 0.01 oryzae_rxn07685_oryzae_c0_oryzae_c lower bound [fraction_reaction]. R07895 (EC 2.3.1.16), encoded by oryzae_NC_016616_1_331042_329777. KEGG R07895; MetaNetX MNXR111478.
- Acetyl-CoA0 [oryzae_c] + (+)-7-Isojasmonic acid CoA0 [oryzae_c] + 0.01 oryzae_rxn07689_oryzae_c0_oryzae_c upper bound [fraction_reaction] ⇌ CoA0 [oryzae_c] + 3-Oxo-OPC4-CoA0 [oryzae_c] + 0.01 oryzae_rxn07689_oryzae_c0_oryzae_c lower bound [fraction_reaction]. R07899 (EC 2.3.1.16), encoded by oryzae_NC_016616_1_331042_329777. KEGG R07899; MetaNetX MNXR111482.
- Acetyl-CoA0 [oryzae_c] + (4Z,7Z,10Z,13Z,16Z,19Z)-Docosahexaenoyl-CoA0 [oryzae_c] + 0.01 oryzae_rxn07727_oryzae_c0_oryzae_c upper bound [fraction_reaction] ⇌ CoA0 [oryzae_c] + (6Z,9Z,12Z,15Z,18Z,21Z)-3-Oxotetracosahexa-6,9,12,15,18,21-enoyl-CoA0 [oryzae_c] + 0.01 oryzae_rxn07727_oryzae_c0_oryzae_c lower bound [fraction_reaction]. R07937 (EC 2.3.1.16), encoded by oryzae_NC_016616_1_331042_329777. KEGG R07937; MetaNetX MNXR111520.
- Acetyl-CoA0 [oryzae_c] + (4Z,7Z,10Z,13Z,16Z)-Docosapentaenoyl-CoA0 [oryzae_c] + 0.01 oryzae_rxn07743_oryzae_c0_oryzae_c upper bound [fraction_reaction] ⇌ CoA0 [oryzae_c] + (6Z,9Z,12Z,15Z,18Z)-3-Oxotetracosapenta-6,9,12,15,18-enoyl-CoA0 [oryzae_c] + 0.01 oryzae_rxn07743_oryzae_c0_oryzae_c lower bound [fraction_reaction]. R07953 (EC 2.3.1.16), encoded by oryzae_NC_016616_1_331042_329777. KEGG R07953; MetaNetX MNXR111536.
- CoA0 [oryzae_c] + 7-Methyl-3-oxo-6-octenoyl-CoA0 [oryzae_c] + 0.01 oryzae_rxn07880_oryzae_c0_oryzae_c upper bound [fraction_reaction] ⇌ Acetyl-CoA0 [oryzae_c] + 5-Methylhex-4-enoyl-CoA0 [oryzae_c] + 0.01 oryzae_rxn07880_oryzae_c0_oryzae_c lower bound [fraction_reaction]. 7-methyl-3-oxo-6-octenoyl-CoA:acetyl-CoA C-acyltransferase (EC 2.3.1.16), encoded by oryzae_NC_016616_1_331042_329777. KEGG R08091; MetaNetX MNXR111670.
- CoA0 [oryzae_c] + 5-Methyl-3-oxo-4-hexenoyl-CoA0 [oryzae_c] + 0.01 oryzae_rxn07884_oryzae_c0_oryzae_c upper bound [fraction_reaction] ⇌ H+0 [oryzae_c] + Acetyl-CoA0 [oryzae_c] + Dimethylacryloyl-CoA0 [oryzae_c] + 0.01 oryzae_rxn07884_oryzae_c0_oryzae_c lower bound [fraction_reaction]. 3-methylcrotonyl-CoA:acetyl-CoA C-acyltransferase (EC 2.3.1.16), encoded by oryzae_NC_016616_1_331042_329777. KEGG R08095; MetaNetX MNXR111674.
- CoA0 [oryzae_c] + 3-Oxostearoyl-CoA0 [oryzae_c] + 0.01 oryzae_rxn08767_oryzae_c0_oryzae_c upper bound [fraction_reaction] → H+0 [oryzae_c] + Acetyl-CoA0 [oryzae_c] + Palmitoyl-CoA0 [oryzae_c]. 3-ketoacyl-CoA thiolase (EC 2.3.1.16), encoded by oryzae_NC_016616_1_331042_329777.